Pathway: Biosynthesis of enediyne antibiotics - Mycolicibacterium neoaurum VKM Ac-1815D
KEGG pathway mne01059
Organism: Mycolicibacterium neoaurum VKM Ac-1815D (Prokaryotes > Bacteria > Actinomycetota > Mycolicibacterium)
Genes are placed on KEGG's reference pathway by orthology. The organism may not use every step.
Class: Metabolism > Metabolism of terpenoids and polyketides

## Reactions
  Malonyl-CoA => 6-Methylsalicylate. Acetyl-CoA + 3 Malonyl-CoA + NADPH + H+ <=> 6-Methylsalicylate + 4 CoA + 3 CO2 + NADP+ + H2O (R07253, EC 2.3.1.165). Catalysed by 6-methylsalicylic acid synthase: D174_18820.

## Other genes on the map
  D174_14560: epoxide hydrolase [K21159]
